Glutathione metabolism in Lacticaseibacillus paracasei
Subsystem of Lactobacillus paracasei strain 275_LPAR (Tjmoutinho/Lactobacillus), a genome-scale metabolic model of Lacticaseibacillus paracasei. It holds 5 reactions and 6 genes.
The model file names no subsystems; reactions are grouped by the subsystem or pathway that their identifiers have in BiGG, VMH, KEGG or MetaCyc, so a group may be only a fragment of its pathway.

1. L-cysteinylglycine dipeptidase, EC 3.4.11.1, 3.4.11.2, 3.4.11.23
   H2O + Cys-Gly ⇌ Glycine + L-Cysteine  (cytosol)
   Genes: 1597_._27_._peg_._108 or (1597_._27_._peg_._1223 or 1597_._27_._peg_._897)

2. L-Glutamate:L-cysteine gamma-ligase (ADP-forming), EC 6.3.2.2
   ATP + L-Glutamate + L-Cysteine → ADP + Phosphate + H+ + gamma-Glutamylcysteine  (cytosol)
   Genes: 1597_._27_._peg_._729

3. glutathione gamma-glutamylaminopeptidase, EC 2.3.2.2, 3.4.19.13
   L-Glutamate + Cys-Gly → H2O + GSH  (cytosol)

4. Glutathione:hydrogen-peroxide oxidoreductase, EC 1.11.1.9
   H2O2 + 2 GSH → 2 H2O + Oxidized glutathione  (cytosol)
   Genes: 1597_._27_._peg_._489 or 1597_._27_._peg_._489

5. Thiosulfate:thiol sulfurtransferase, EC 2.8.1.3
   2 GSH + H2S2O3 ⇌ H+ + Sulfite + Oxidized glutathione + H2S  (cytosol)
   Genes: 1597_._27_._peg_._2827

Genes: 1597_._27_._peg_._729, 1597_._27_._peg_._108, 1597_._27_._peg_._1223, 1597_._27_._peg_._897, 1597_._27_._peg_._489, 1597_._27_._peg_._2827